One subsystem of Path2Models BMID000000142705, a genome-scale metabolic model of Bifidobacterium longum subsp. longum F8: 1 reaction and 4 genes.
The model assigns no subsystems; reactions are grouped by the KEGG pathway of their KEGG reaction, so a group may be only a fragment of its pathway. Arrows are two-way because the pipeline did not curate directions.

- H2O + palmitoyl-CoA <=> H(+) + palmitate + CoA in the intracellular. Palmitoyl-CoA hydrolase (EC 3.1.2.2, 3.1.2.22), encoded by BIL_03010 or BIL_02330 or BIL_08970 or BIL_15220.

Subsystem: Fatty acid elongation